Cardiolipin Biosynthesis CL(18:2(9Z,12Z)/18:4(6Z,9Z,12Z,15Z)/22:5(7Z,10Z,13Z,16Z,19Z)/22:5(7Z,10Z,13Z,16Z,19Z)) (SMP0295844)

Organism: Mus musculus
Category: Metabolite Pathway / Metabolic

Summary
Cardiolipin (CL) is an important component of the inner mitochondrial membrane where it constitutes about 20% of the total lipid composition. It is essential for the optimal function of numerous enzymes that are involved in mitochondrial energy metabolism (Wikipedia). Cardiolipin biosynthesis occurs mainly in the mitochondria, but there also exists an alternative synthesis route for CDP-diacylglycerol that takes place in the endoplasmic reticulum. This second route may supplement this pathway. All membrane-localized enzymes are coloured dark green in the image. First, dihydroxyacetone phosphate (or glycerone phosphate) from glycolysis is used by the cytosolic enzyme glycerol-3-phosphate dehydrogenase [NAD(+)] to synthesize sn-glycerol 3-phosphate. Second, the mitochondrial outer membrane enzyme glycerol-3-phosphate acyltransferase esterifies an acyl-group to the sn-1 position of sn-glycerol 3-phosphate to form 1-acyl-sn-glycerol 3-phosphate (lysophosphatidic acid or LPA). Third, the enzyme 1-acyl-sn-glycerol-3-phosphate acyltransferase converts LPA into phosphatidic acid (PA or 1,2-diacyl-sn-glycerol 3-phosphate) by esterifying an acyl-group to the sn-2 position of the glycerol backbone. PA is then transferred to the inner mitochondrial membrane to continue cardiolipin synthesis. Fourth, magnesium-dependent phosphatidate cytidylyltransferase catalyzes the conversion of PA into CDP-diacylglycerol. Fifth, CDP-diacylglycerol--glycerol-3-phosphate 3-phosphatidyltransferase synthesizes phosphatidylglycerophosphate (PGP). Sixth, phosphatidylglycerophosphatase and protein-tyrosine phosphatase dephosphorylates PGP to form phosphatidylglycerol (PG). Last, cardiolipin synthase catalyzes the synthesis of cardiolipin by transferring a phosphatidyl group from a second CDP-diacylglycerol to PG. It requires a divalent metal cation cofactor.

Proteins
Glycerol-3-phosphate dehydrogenase [NAD(+)], cytoplasmic (Gpd1, P13707); Glycerol-3-phosphate dehydrogenase [NAD(+)], cytoplasmic (Gpd1, Q5DTS5); 1-Acyl-sn-glycerol-3-phosphate acyltransferase epsilon (Agpat5, Q9D1E8); 1-acyl-sn-glycerol-3-phosphate acyltransferase epsilon (Agpat5, Q8CGN6); Phosphatidate cytidylyltransferase 2 (Cds2, Q99L43); Phosphatidate cytidylyltransferase 2 (Cds2, Q6NSU1); CDP-diacylglycerol--glycerol-3-phosphate 3-phosphatidyltransferase, mitochondrial (Pgs1, Q8BHF7); CDP-diacylglycerol--glycerol-3-phosphate 3-phosphatidyltransferase, mitochondrial (Pgs1, Q8R4R7); Phosphatidylglycerophosphatase and protein-tyrosine phosphatase 1 (Ptpmt1, Q66GT5); Phosphatidylglycerophosphatase and protein-tyrosine phosphatase 1 (Ptpmt1, Q9D622); Glycerol-3-phosphate acyltransferase; Cardiolipin synthase

Genes in the diagram
Gpam, Crls1

Metabolites
CDP-DG(22:5(7Z,10Z,13Z,16Z,19Z)/22:5(7Z,10Z,13Z,16Z,19Z)); Coenzyme A; Cytidine monophosphate; Cytidine triphosphate; Dihydroxyacetone phosphate; Glycerol 3-phosphate; Hydrogen Ion; Linoleoyl-CoA; LysoPA(18:2(9Z,12Z)/0:0); NAD; NADH; PA(18:2(9Z,12Z)/18:4(6Z,9Z,12Z,15Z)); PG(16:0/16:0); Phosphate; Pyrophosphate; Stearidonoyl-CoA; Water

Reactions among these elements
1. Dihydroxyacetone phosphate + NADH => Glycerol 3-phosphate + NAD; catalyst: Glycerol-3-phosphate dehydrogenase [NAD(+)], cytoplasmic (Gpd1)
2. Linoleoyl-CoA + Glycerol 3-phosphate => Coenzyme A + LysoPA(18:2(9Z,12Z)/0:0); catalyst: Glycerol-3-phosphate acyltransferase (Gpam), glycerol-3-phosphate acyltransferase
3. LysoPA(18:2(9Z,12Z)/0:0) + Stearidonoyl-CoA => Coenzyme A + PA(18:2(9Z,12Z)/18:4(6Z,9Z,12Z,15Z)); catalyst: 1-Acyl-sn-glycerol-3-phosphate acyltransferase epsilon

References
PMID 3027100, PMID 3755721, PMID 3015943, PMID 1721057, PMID 16682971, PMID 16141072